CMP-8-amino-3,8-dideoxy-D-manno-octulosonate biosynthesis in an organism that the file does not name
Subsystem of halo_metacyc_kegg (Halo-GEM), a genome-scale metabolic model of an organism that the file does not name. It holds 3 reactions and 3 genes.

reaction | equation | compartment | EC | gene rule | PMID
arabinose-5-phosphate isomerase;D-arabinose 5-phosphate isomerase | aldehydo-D-arabinose 5-phosphate ⇌ D-ribulose 5-phosphate | system | 5.3.1.13 | TD01GL002337 | -
3-deoxy-D-manno-octulosonate 8-phosphate synthase;3-deoxy-8-phosphooctulonate synthase | D-arabinofuranose 5-phosphate + phosphoenolpyruvate + H2O → 3-deoxy-D-manno-octulosonate 8-phosphate + phosphate | system | 2.5.1.55 | TD01GL000732 | -
3-deoxy-D-manno-octulosonate 8-phosphate phosphatase | 3-deoxy-D-manno-octulosonate 8-phosphate + H2O → 3-deoxy-alpha-D-manno-2-octulosonate + phosphate | system | 3.1.3.45 | TD01GL002338 | -

Genes: TD01GL002337, TD01GL000732, TD01GL002338